A KEGG organism pathway
Organism: Dyella terrae (Prokaryotes > Bacteria > other Gammaproteobacteria > Dyella) (part 6 of 8)
The steps and any description are KEGG's general ones. This genome's genes are matched to them by orthology.

Further reactions:
* CoA <=> Acyl-carrier protein. CoA + Apo-[acyl-carrier protein] <=> Adenosine 3',5'-bisphosphate + Acyl-carrier protein (R01625, EC 2.7.8.-). Catalysed by 4'-phosphopantetheinyl transferase: DYST_03081.
* Acyl-carrier protein <=> Pantetheine 4'-phosphate. Acyl-carrier protein + H2O <=> Pantetheine 4'-phosphate + Apo-[acyl-carrier protein] (R01623, EC 3.1.4.14). Catalysed by acyl carrier protein phosphodiesterase: DYST_03353.
* Pantetheine 4'-phosphate <=> Dephospho-CoA. Dephospho-CoA + H2O <=> Pantetheine 4'-phosphate + AMP (R03036, EC 3.6.1.9). Catalysed by nucleoside triphosphate diphosphatase: DYST_02021.
* Acetoacetyl-CoA <=> Acetoacetate. Succinyl-CoA + Acetoacetate <=> Succinate + Acetoacetyl-CoA (R00410, EC 2.8.3.5). Catalysed by 3-oxoacid CoA-transferase: DYST_02012.
* (S)-3-Hydroxybutanoyl-CoA <=> (R)-3-Hydroxybutanoyl-CoA (R03276, EC 5.1.2.3). Catalysed by 3-hydroxyacyl-CoA dehydrogenase / enoyl-CoA hydratase / 3-hydroxybutyryl-CoA epimerase: DYST_00877.
* (R)-3-Hydroxybutanoyl-CoA <=> Poly-beta-hydroxybutyrate. n (R)-3-Hydroxybutanoyl-CoA <=> Poly-beta-hydroxybutyrate + n CoA (R04254, EC 2.3.1.304). Catalysed by poly[(R)-3-hydroxyalkanoate] polymerase subunit PhaC: DYST_00009.
* Poly-beta-hydroxybutyrate <=> (R)-3-((R)-3-Hydroxybutanoyloxy)butanoate. Poly-beta-hydroxybutyrate + H2O <=> Poly[(R)-3-hydroxybutanoate]x + (R)-3-((R)-3-Hydroxybutanoyloxy)butanoate (R05118, EC 3.1.1.75). Catalysed by poly(3-hydroxybutyrate) depolymerase: DYST_04177.
* (R)-3-((R)-3-Hydroxybutanoyloxy)butanoate <=> (R)-3-Hydroxybutanoate. (R)-3-((R)-3-Hydroxybutanoyloxy)butanoate + H2O <=> 2 (R)-3-Hydroxybutanoate (R00048, EC 3.1.1.22). Catalysed by hydroxybutyrate-dimer hydrolase: DYST_01345.
* Crotonoyl-CoA <=> Butanoyl-CoA. Butanoyl-CoA + NAD+ <=> Crotonoyl-CoA + NADH + H+ (R01171, EC 1.3.1.44). Catalysed by enoyl-[acyl-carrier protein] reductase / trans-2-enoyl-CoA reductase (NAD+): DYST_00396.
* 3-Oxopropanoate <=> beta-Alanine. beta-Alanine + 2-Oxoglutarate <=> 3-Oxopropanoate + L-Glutamate (R00908, EC 2.6.1.19). Catalysed by 4-aminobutyrate aminotransferase / (S)-3-amino-2-methylpropionate transaminase / 5-aminovalerate transaminase: DYST_01819.
* Propanoyl-CoA <=> 2-Methylacetoacetyl-CoA. Propanoyl-CoA + Acetyl-CoA <=> CoA + 2-Methylacetoacetyl-CoA (R00927, EC 2.3.1.16). Catalysed by acetyl-CoA acyltransferase: DYST_00438.
* Propanoyl-CoA <=> Enzyme N6-(S-propyldihydrolipoyl)lysine. Propanoyl-CoA + Enzyme N6-(dihydrolipoyl)lysine <=> CoA + Enzyme N6-(S-propyldihydrolipoyl)lysine (R10998, EC 2.3.1.168). Catalysed by 2-oxoisovalerate dehydrogenase E2 component (dihydrolipoyl transacylase): DYST_02177.
* 2,5-Dichloro-4-oxohex-2-enedioate <=> 2,5-Dichloro-carboxymethylenebut-2-en-4-olide. 2,5-Dichloro-carboxymethylenebut-2-en-4-olide + H2O <=> 2,5-Dichloro-4-oxohex-2-enedioate (R06835, EC 3.1.1.45). Catalysed by carboxymethylenebutenolidase: DYST_01228.
* L-Glutamate <=> L-Glutamine. L-Glutamine + H2O <=> L-Glutamate + Ammonia (R00256, EC 3.5.1.2, 6.3.5.5). Catalysed by glutaminase: DYST_01396; carbamoyl-phosphate synthase large subunit: DYST_00109; carbamoyl-phosphate synthase small subunit: DYST_00108.
* 2-Oxoglutaramate <=> 2-Oxoglutarate. 2-Oxoglutaramate + H2O <=> 2-Oxoglutarate + Ammonia (R00269, EC 3.5.1.3). Catalysed by omega-amidase: DYST_00249.
* 2-Oxoglutarate <=> L-Glutamate. 2 L-Glutamate + NADP+ <=> L-Glutamine + 2-Oxoglutarate + NADPH + H+ (R00114, EC 1.4.1.13). Catalysed by glutamate synthase (NADPH) large chain: DYST_02547; glutamate synthase (NADPH) small chain: DYST_02546.
* L-Glutamate <=> (S)-1-Pyrroline-5-carboxylate. (S)-1-Pyrroline-5-carboxylate + NAD+ + 2 H2O <=> L-Glutamate + NADH + H+ (R00707, EC 1.2.1.88). Catalysed by RHH-type transcriptional regulator, proline utilization regulon repressor / proline dehydrogenase / delta 1-pyrroline-5-carboxylate dehydrogenase: DYST_03458.
* 2-Oxoglutarate <=> L-Glutamate. L-Glutamate + NAD+ + H2O <=> 2-Oxoglutarate + Ammonia + NADH + H+ (R00243, EC 1.4.1.2). Catalysed by glutamate dehydrogenase: DYST_01469.
* Glyoxylate <=> Glycolate. Glycolate + NADP+ <=> Glyoxylate + NADPH + H+ (R00465, EC 1.1.1.79). Catalysed by glyoxylate/hydroxypyruvate/2-ketogluconate reductase: DYST_01214.
* (4R)-4-Hydroxy-2-oxoglutarate <=> L-erythro-4-Hydroxyglutamate. L-erythro-4-Hydroxyglutamate + 2-Oxoglutarate <=> (4R)-4-Hydroxy-2-oxoglutarate + L-Glutamate (R05052, EC 2.6.1.1). Catalysed by aspartate aminotransferase: DYST_01341.
* L-erythro-4-Hydroxyglutamate <=> L-1-Pyrroline-3-hydroxy-5-carboxylate. L-1-Pyrroline-3-hydroxy-5-carboxylate + NAD+ + 2 H2O <=> L-erythro-4-Hydroxyglutamate + NADH + H+ (R04444, EC 1.2.1.88). Catalysed by RHH-type transcriptional regulator, proline utilization regulon repressor / proline dehydrogenase / delta 1-pyrroline-5-carboxylate dehydrogenase: DYST_03458.
* L-erythro-4-Hydroxyglutamate <=> L-1-Pyrroline-3-hydroxy-5-carboxylate. L-1-Pyrroline-3-hydroxy-5-carboxylate + NADP+ + 2 H2O <=> L-erythro-4-Hydroxyglutamate + NADPH + H+ (R04445, EC 1.2.1.88). Catalysed by RHH-type transcriptional regulator, proline utilization regulon repressor / proline dehydrogenase / delta 1-pyrroline-5-carboxylate dehydrogenase: DYST_03458.
* L-erythro-4-Hydroxyglutamate <=> L-4-Hydroxyglutamate semialdehyde. L-erythro-4-Hydroxyglutamate + NADH + H+ <=> L-4-Hydroxyglutamate semialdehyde + NAD+ + H2O (R05051, EC 1.2.1.88). Catalysed by RHH-type transcriptional regulator, proline utilization regulon repressor / proline dehydrogenase / delta 1-pyrroline-5-carboxylate dehydrogenase: DYST_03458.
* Glyoxylate <=> Glycolate. Glycolate + Acceptor <=> Glyoxylate + Reduced acceptor (R00476, EC 1.1.99.14). Catalysed by glycolate dehydrogenase iron-sulfur subunit: DYST_03684.
* Glycolaldehyde <=> Glycolate. Glycolaldehyde + NAD+ + H2O <=> Glycolate + NADH + H+ (R01333, EC 1.2.1.21). Catalysed by lactaldehyde dehydrogenase / glycolaldehyde dehydrogenase: DYST_01455.
* Hydroxypyruvate <=> 2-Hydroxy-3-oxopropanoate (R01394, EC 5.3.1.22). Catalysed by hydroxypyruvate isomerase: DYST_01544.
* Glycine <=> L-2-Amino-3-oxobutanoic acid. Acetyl-CoA + Glycine <=> CoA + L-2-Amino-3-oxobutanoic acid (R00371, EC 2.3.1.29). Catalysed by glycine C-acetyltransferase: DYST_01320.
* Glycine <=> L-Threonine. L-Threonine <=> Glycine + Acetaldehyde (R00751, EC 4.1.2.48). Catalysed by threonine aldolase: DYST_02056.
* L-Threonine <=> L-2-Amino-3-oxobutanoic acid. L-Threonine + NAD+ <=> L-2-Amino-3-oxobutanoic acid + NADH + H+ (R01465, EC 1.1.1.103). Catalysed by threonine 3-dehydrogenase: DYST_01317.
* Acetate <=> Acetyl adenylate. ATP + Acetate <=> Diphosphate + Acetyl adenylate (R00316, EC 6.2.1.1). Catalysed by acetyl-CoA synthetase: DYST_03077.
* Acetyl adenylate <=> Acetyl-CoA. Acetyl adenylate + CoA <=> AMP + Acetyl-CoA (R00236, EC 6.2.1.1). Catalysed by acetyl-CoA synthetase: DYST_03077.
* Acetaldehyde <=> Acetate. Acetaldehyde + NAD+ + H2O <=> Acetate + NADH + H+ (R00710, EC 1.2.1.3). Catalysed by aldehyde dehydrogenase (NAD+): DYST_00669, DYST_01095.
* alpha-D-Ribose 1-methylphosphonate 5-triphosphate <=> alpha-D-Ribose 1-methylphosphonate 5-phosphate. alpha-D-Ribose 1-methylphosphonate 5-triphosphate + H2O <=> alpha-D-Ribose 1-methylphosphonate 5-phosphate + Diphosphate (R10186, EC 3.6.1.63). Catalysed by alpha-D-ribose 1-methylphosphonate 5-triphosphate diphosphatase: DYST_02465.
* Methylglyoxal <=> Pyruvate. Methylglyoxal + NAD+ + H2O <=> Pyruvate + NADH + H+ (R00203, EC 1.2.1.22). Catalysed by lactaldehyde dehydrogenase / glycolaldehyde dehydrogenase: DYST_01455.
* Acetyl phosphate <=> Acetate. Acetyl phosphate + H2O <=> Acetate + Orthophosphate (R00317, EC 3.6.1.7). Catalysed by acylphosphatase: DYST_04384.
* Pyruvate <=> Acetyl-CoA. Pyruvate + CoA + NAD+ <=> Acetyl-CoA + CO2 + NADH + H+ (R00209, EC 1.2.1.104). Catalysed by pyruvate dehydrogenase E1 component: DYST_03608; dihydrolipoyl dehydrogenase: DYST_00022, DYST_03635; pyruvate dehydrogenase E2 component (dihydrolipoyllysine-residue acetyltransferase): DYST_03634.
* Pyruvate <=> L-Cysteine. L-Cysteine + H2O <=> Hydrogen sulfide + Pyruvate + Ammonia (R00782, EC 4.4.1.1). Catalysed by cystathionine gamma-lyase: DYST_02137.
* L-Cystine <=> Thiocysteine. L-Cystine + H2O <=> Pyruvate + Ammonia + Thiocysteine (R02408, EC 4.4.1.1). Catalysed by cystathionine gamma-lyase: DYST_02137.
* L-Cysteate <=> 3-Sulfopyruvate. L-Cysteate + 2-Oxoglutarate <=> 3-Sulfopyruvate + L-Glutamate (R02433, EC 2.6.1.1). Catalysed by aspartate aminotransferase: DYST_01341.
* D-Alanine <=> D-Alanyl-D-alanine. ATP + 2 D-Alanine <=> ADP + Orthophosphate + D-Alanyl-D-alanine (R01150, EC 6.3.2.4). Catalysed by D-alanine-D-alanine ligase: DYST_03897.
* Pyruvate <=> Mercaptopyruvate. Mercaptopyruvate + Thioredoxin <=> Hydrogen sulfide + Pyruvate + Thioredoxin disulfide (R03105, EC 2.8.1.2). Catalysed by thiosulfate/3-mercaptopyruvate sulfurtransferase: DYST_04632.
* L-Cysteine <=> D-Cysteine (R00903, EC 5.1.1.10). Catalysed by amino-acid racemase: DYST_01794.
* Pyruvate <=> Acetate. Pyruvate + Ubiquinone + H2O <=> Acetate + Ubiquinol + CO2 (R03145, EC 1.2.5.1). Catalysed by pyruvate dehydrogenase (quinone): DYST_00730, DYST_01420.
* 3-Sulfinylpyruvate <=> 3-Sulfino-L-alanine. 3-Sulfino-L-alanine + 2-Oxoglutarate <=> 3-Sulfinylpyruvate + L-Glutamate (R02619, EC 2.6.1.1). Catalysed by aspartate aminotransferase: DYST_01341.
* Mercaptopyruvate <=> L-Cysteine. L-Cysteine + 2-Oxoglutarate <=> Mercaptopyruvate + Glutamate (R00896, EC 2.6.1.1). Catalysed by aspartate aminotransferase: DYST_01341.
* Phosphoenolpyruvate <=> Pyruvate. Nucleoside triphosphate + Pyruvate <=> NDP + Phosphoenolpyruvate (R02320, EC 2.7.1.40). Catalysed by pyruvate kinase: DYST_02158.
* Glycine + Glyoxylate <=> D-erythro-3-Hydroxyaspartate. D-erythro-3-Hydroxyaspartate <=> Glycine + Glyoxylate (R09718, EC 4.1.3.41). Catalysed by 3-hydroxy-D-aspartate aldolase: DYST_03239.
* 2-Oxoglutarate <=> Succinyl-CoA. 2-Oxoglutarate + CoA + NAD+ <=> Succinyl-CoA + CO2 + NADH + H+ (R08549, EC 1.2.1.105). Catalysed by 2-oxoglutarate dehydrogenase E1 component: DYST_00024; dihydrolipoyl dehydrogenase: DYST_00022, DYST_03635; 2-oxoglutarate dehydrogenase E2 component (dihydrolipoamide succinyltransferase): DYST_00023.
* D-Glutamate <=> D-Glutamine. D-Glutamine + H2O <=> D-Glutamate + Ammonia (R01579, EC 3.5.1.2). Catalysed by glutaminase: DYST_01396.
* L-Glutamine <=> D-Glutamine (R00579, EC 5.1.1.10). Catalysed by amino-acid racemase: DYST_01794.
* 5'-Methylthioadenosine <=> 5'-S-Methyl-5'-thioinosine. 5'-Methylthioadenosine + H2O <=> 5'-S-Methyl-5'-thioinosine + Ammonia (R09660, EC 3.5.4.31). Catalysed by 5-methylthioadenosine/S-adenosylhomocysteine deaminase: DYST_01695.
* 5'-S-Methyl-5'-thioinosine <=> S-Methyl-5-thio-D-ribose 1-phosphate. 5'-S-Methyl-5'-thioinosine + Orthophosphate <=> Hypoxanthine + S-Methyl-5-thio-D-ribose 1-phosphate (R09668, EC 2.4.2.44). Catalysed by 5'-methylthioinosine phosphorylase: DYST_00856.
* 2-Methylpropanoyl-CoA <=> 2-Methylprop-2-enoyl-CoA. 2-Methylpropanoyl-CoA + Acceptor <=> 2-Methylprop-2-enoyl-CoA + Reduced acceptor (R02661, EC 1.3.8.7). Catalysed by acyl-CoA dehydrogenase: DYST_04056.
* 2-Methylprop-2-enoyl-CoA <=> (S)-3-Hydroxyisobutyryl-CoA. 2-Methylprop-2-enoyl-CoA + H2O <=> (S)-3-Hydroxyisobutyryl-CoA (R04224, EC 4.2.1.17). Catalysed by 3-hydroxyacyl-CoA dehydrogenase / enoyl-CoA hydratase / 3-hydroxybutyryl-CoA epimerase: DYST_00877.
* (S)-3-Hydroxyisobutyrate <=> (S)-Methylmalonate semialdehyde. (S)-3-Hydroxyisobutyrate + NAD+ <=> (S)-Methylmalonate semialdehyde + NADH + H+ (R05066, EC 1.1.1.31). Catalysed by 3-hydroxyisobutyrate dehydrogenase: DYST_02986.
* (S)-Methylmalonate semialdehyde <=> Methylmalonate. (S)-Methylmalonate semialdehyde + NAD+ + H2O <=> Methylmalonate + NADH + H+ (R03869, EC 1.2.1.3). Catalysed by aldehyde dehydrogenase (NAD+): DYST_00669, DYST_01095.
* (S)-Methylmalonate semialdehyde <=> L-3-Aminoisobutanoate. L-3-Aminoisobutanoate + 2-Oxoglutarate <=> (S)-Methylmalonate semialdehyde + L-Glutamate (R04188, EC 2.6.1.22). Catalysed by 4-aminobutyrate aminotransferase / (S)-3-amino-2-methylpropionate transaminase / 5-aminovalerate transaminase: DYST_01819.
* 2-Methylpropanoyl-CoA <=> [Dihydrolipoyllysine-residue (2-methylpropanoyl)transferase] S-(2-methylpropanoyl)dihydrolipoyllysine. 2-Methylpropanoyl-CoA + Enzyme N6-(dihydrolipoyl)lysine <=> CoA + [Dihydrolipoyllysine-residue (2-methylpropanoyl)transferase] S-(2-methylpropanoyl)dihydrolipoyllysine (R02662, EC 2.3.1.168). Catalysed by 2-oxoisovalerate dehydrogenase E2 component (dihydrolipoyl transacylase): DYST_02177.
* (9Z,12Z,15Z)-Octadecatrienoic acid <=> Phosphatidylcholine. Phosphatidylcholine + H2O <=> 1-Acyl-sn-glycero-3-phosphocholine + (9Z,12Z,15Z)-Octadecatrienoic acid (R07859, EC 3.1.1.4). Catalysed by phospholipase A1/A2: DYST_04559.
* (9Z,12Z,15Z)-Octadecatrienoic acid <=> Phosphatidylcholine. Phosphatidylcholine + H2O <=> 2-Acyl-sn-glycero-3-phosphocholine + (9Z,12Z,15Z)-Octadecatrienoic acid (R07860, EC 3.1.1.32). Catalysed by phospholipase A1/A2: DYST_04559.
* D-Phenylalanine <=> Phenylpyruvate. D-Phenylalanine + H2O + Quinone <=> Phenylpyruvate + Ammonia + Hydroquinone (R01374, EC 1.4.5.1). Catalysed by D-amino-acid dehydrogenase: DYST_01727.
* Phenylpyruvate <=> 2-Hydroxyphenylacetate. Phenylpyruvate + Oxygen <=> 2-Hydroxyphenylacetate + CO2 (R01372, EC 1.13.11.27). Catalysed by 4-hydroxyphenylpyruvate dioxygenase: DYST_02170.
* 3-Fumarylpyruvate <=> Fumarate + Pyruvate. 3-Fumarylpyruvate + H2O <=> Fumarate + Pyruvate (R01085, EC 3.7.1.20). Catalysed by fumarylpyruvate hydrolase: DYST_03805.
* L-Phenylalanine <=> 2-Phenylacetamide. L-Phenylalanine + Oxygen <=> 2-Phenylacetamide + CO2 (R00698, EC 1.11.1.21). Catalysed by catalase-peroxidase: DYST_01554.
* L-Phenylalanine <=> L-Tyrosine. Tetrahydrobiopterin + L-Phenylalanine + Oxygen <=> Dihydrobiopterin + L-Tyrosine + H2O (R01795, EC 1.14.16.1). Catalysed by phenylalanine-4-hydroxylase: DYST_03055.
* Mandelonitrile <=> Prunasin. Prunasin + H2O <=> Mandelonitrile + D-Glucose (R02558, EC 3.2.1.21). Catalysed by beta-glucosidase: DYST_00356, DYST_03369, DYST_03401; beta-glucosidase: DYST_02877.
* Prunasin <=> Amygdalin. Prunasin + D-Glucose <=> Amygdalin + H2O (R02985, EC 3.2.1.21). Catalysed by beta-glucosidase: DYST_00356, DYST_03369, DYST_03401; beta-glucosidase: DYST_02877.
* Quercetin <=> Isoquercitrin. Isoquercitrin + H2O <=> Quercetin + beta-D-Glucose (R13065, EC 3.2.1.21). Catalysed by beta-glucosidase: DYST_00356, DYST_03369, DYST_03401; beta-glucosidase: DYST_02877.
* Ferulate <=> Feruloyl-CoA. Ferulate + CoA + ATP <=> Feruloyl-CoA + Products of ATP breakdown (R05744, EC 6.2.1.34). Catalysed by trans-feruloyl-CoA synthase: DYST_01081.
* 4-Coumaryl alcohol <=> p-Hydroxyphenyl lignin (R04007, EC 1.11.1.21). Catalysed by catalase-peroxidase: DYST_01554.
* Coniferyl alcohol <=> Guaiacyl lignin (R02596, EC 1.11.1.21). Catalysed by catalase-peroxidase: DYST_01554.
* Sinapyl alcohol <=> Syringyl lignin (R03919, EC 1.11.1.21). Catalysed by catalase-peroxidase: DYST_01554.
* Itaconate <=> Itaconyl-CoA. ATP + Itaconate + CoA <=> ADP + Orthophosphate + Itaconyl-CoA (R02404, EC 6.2.1.5). Catalysed by succinyl-CoA synthetase alpha subunit: DYST_03987; succinyl-CoA synthetase beta subunit: DYST_03986.
* 2-Aminomuconate <=> gamma-Oxalocrotonate. 2-Aminomuconate + H2O <=> gamma-Oxalocrotonate + Ammonia (R03887, EC 3.5.99.5). Catalysed by 2-aminomuconate deaminase: DYST_01722.
* D-Fructose 6-phosphate <=> D-Fructose 1,6-bisphosphate. Diphosphate + D-Fructose 6-phosphate <=> Orthophosphate + D-Fructose 1,6-bisphosphate (R00764, EC 2.7.1.90). Catalysed by ATP-dependent phosphofructokinase / diphosphate-dependent phosphofructokinase: DYST_02416.
* GTP <=> GMP. GTP + H2O <=> GMP + Diphosphate (R00426, EC 3.6.1.9). Catalysed by nucleoside triphosphate diphosphatase: DYST_02021.
* GTP <=> Guanosine 3'-diphosphate 5'-triphosphate. ATP + GTP <=> AMP + Guanosine 3'-diphosphate 5'-triphosphate (R00429, EC 2.7.6.5). Catalysed by GTP pyrophosphokinase: DYST_04107; GTP diphosphokinase / guanosine-3',5'-bis(diphosphate) 3'-diphosphatase: DYST_03780.
* Guanosine 3'-diphosphate 5'-triphosphate <=> Guanosine 3',5'-bis(diphosphate). Guanosine 3'-diphosphate 5'-triphosphate + H2O <=> Guanosine 3',5'-bis(diphosphate) + Orthophosphate (R03409, EC 3.6.1.11, 3.6.1.40). Catalysed by exopolyphosphatase / guanosine-5'-triphosphate,3'-diphosphate pyrophosphatase: DYST_04596.
* Guanosine 3',5'-bis(diphosphate) <=> GDP. Guanosine 3',5'-bis(diphosphate) + H2O <=> GDP + Diphosphate (R00336, EC 3.1.7.2). Catalysed by GTP diphosphokinase / guanosine-3',5'-bis(diphosphate) 3'-diphosphatase: DYST_03780.
* GDP <=> GTP. GTP + Pyruvate <=> GDP + Phosphoenolpyruvate (R00430, EC 2.7.1.40). Catalysed by pyruvate kinase: DYST_02158.
* GTP <=> 3',5'-Cyclic GMP. GTP <=> 3',5'-Cyclic GMP + Diphosphate (R00434, EC 4.6.1.1). Catalysed by adenylate cyclase: DYST_00860.
* Guanine <=> GMP. GMP + Diphosphate <=> Guanine + 5-Phospho-alpha-D-ribose 1-diphosphate (R01229, EC 2.4.2.8). Catalysed by hypoxanthine phosphoribosyltransferase: DYST_00858.
* Xanthine <=> Xanthosine 5'-phosphate. Xanthosine 5'-phosphate + Diphosphate <=> Xanthine + 5-Phospho-alpha-D-ribose 1-diphosphate (R02142, EC 2.4.2.8). Catalysed by hypoxanthine phosphoribosyltransferase: DYST_00858.
* Xanthosine 5'-phosphate <=> Xanthosine. Xanthosine 5'-phosphate + H2O <=> Xanthosine + Orthophosphate (R02719, EC 3.1.3.5). Catalysed by 5'-nucleotidase: DYST_01467; 5'/3'-nucleotidase: DYST_01025.
* dGTP <=> dGMP. dGTP + H2O <=> dGMP + Diphosphate (R01855, EC 3.6.1.-). Catalysed by XTP/dITP diphosphohydrolase: DYST_03767.
* Deoxyguanosine <=> dGMP. dGMP + H2O <=> Deoxyguanosine + Orthophosphate (R01968, EC 3.1.3.5). Catalysed by 5'-nucleotidase: DYST_01467; 5'/3'-nucleotidase: DYST_01025.
* Dihydrofolate <=> Folate. Dihydrofolate + NAD+ <=> Folate + NADH + H+ (R02235, EC 1.5.1.3). Catalysed by dihydrofolate reductase: DYST_01997.
* Folate <=> Tetrahydrofolate. Tetrahydrofolate + 2 NAD+ <=> Folate + 2 NADH + 2 H+ (R00937, EC 1.5.1.3). Catalysed by dihydrofolate reductase: DYST_01997.
* Tetrahydrofolate <=> 10-Formyltetrahydrofolate. 10-Formyltetrahydrofolate + H2O <=> Formate + Tetrahydrofolate (R00944, EC 3.5.1.10). Catalysed by formyltetrahydrofolate deformylase: DYST_01704.
* Folinic acid <=> 5,10-Methenyltetrahydrofolate. ATP + Folinic acid + H+ <=> ADP + Orthophosphate + 5,10-Methenyltetrahydrofolate (R02301, EC 6.3.3.2). Catalysed by 5-formyltetrahydrofolate cyclo-ligase: DYST_03693.
* Tetrahydrofolate <=> 10-Formyltetrahydrofolate. L-Methionyl-tRNA + 10-Formyltetrahydrofolate <=> Tetrahydrofolate + N-Formylmethionyl-tRNA (R03940, EC 2.1.2.9). Catalysed by methionyl-tRNA formyltransferase: DYST_03215.
* Tetrahydrofolate <=> 5,10-Methenyltetrahydrofolate. 5'-Phosphoribosylglycinamide + 5,10-Methenyltetrahydrofolate + H2O <=> 5'-Phosphoribosyl-N-formylglycinamide + Tetrahydrofolate (R04326, EC 2.1.2.2). Catalysed by phosphoribosylglycinamide formyltransferase 1: DYST_04141.
* Folate <=> Tetrahydrofolate. Tetrahydrofolate + 2 NADP+ <=> Folate + 2 NADPH + 2 H+ (R00940, EC 1.5.1.3). Catalysed by dihydrofolate reductase: DYST_01997.
* Dihydrofolate <=> Folate. Dihydrofolate + NADP+ <=> Folate + NADPH + H+ (R02236, EC 1.5.1.3). Catalysed by dihydrofolate reductase: DYST_01997.
* Thiosulfate <=> Sulfite. Thiosulfate + Cyanide ion <=> Sulfite + Thiocyanate (R01931, EC 2.8.1.1). Catalysed by thiosulfate/3-mercaptopyruvate sulfurtransferase: DYST_04632.
* P1,P4-Bis(5'-adenosyl)tetraphosphate <=> ADP. P1,P4-Bis(5'-adenosyl)tetraphosphate + H2O <=> 2 ADP (R00125, EC 3.6.1.41). Catalysed by bis(5'-nucleosyl)-tetraphosphatase (symmetrical): DYST_03905.
* AMP <=> Adenine. AMP + H2O <=> Adenine + D-Ribose 5-phosphate (R00182, EC 3.2.2.4). Catalysed by AMP nucleosidase: DYST_02283; pyrimidine/purine-5'-nucleotide nucleosidase: DYST_01943.
* AMP <=> Adenosine. ATP + Adenosine <=> ADP + AMP (R00185, EC 2.7.1.20). Catalysed by adenosine kinase: DYST_02392.
* Adenosine <=> Adenine. Adenosine + Orthophosphate <=> Adenine + alpha-D-Ribose 1-phosphate (R01561, EC 2.4.2.1). Catalysed by purine-nucleoside/S-methyl-5'-thioadenosine phosphorylase / adenosine deaminase: DYST_03997.
* AMP <=> Adenine. AMP + Diphosphate <=> Adenine + 5-Phospho-alpha-D-ribose 1-diphosphate (R00190, EC 2.4.2.7). Catalysed by adenine phosphoribosyltransferase: DYST_04045.
* ATP <=> AMP. ATP + H2O <=> AMP + Diphosphate (R00087, EC 3.6.1.9). Catalysed by nucleoside triphosphate diphosphatase: DYST_02021.
* ATP <=> 3',5'-Cyclic AMP. ATP <=> 3',5'-Cyclic AMP + Diphosphate (R00089, EC 4.6.1.1). Catalysed by adenylate cyclase: DYST_00860.
* dATP <=> dADP. dATP + Pyruvate <=> dADP + Phosphoenolpyruvate (R01138, EC 2.7.1.40). Catalysed by pyruvate kinase: DYST_02158.
* dADP <=> dAMP. ATP + dAMP <=> ADP + dADP (R01547, EC 2.7.4.3). Catalysed by adenylate kinase: DYST_02414.
* dAMP <=> Deoxyadenosine. dAMP + H2O <=> Deoxyadenosine + Orthophosphate (R02088, EC 3.1.3.5). Catalysed by 5'-nucleotidase: DYST_01467; 5'/3'-nucleotidase: DYST_01025.
* L-Methionine <=> L-Methionine S-oxide. L-Methionine + Thioredoxin disulfide + H2O <=> L-Methionine S-oxide + Thioredoxin (R02025, EC 1.8.4.14). Catalysed by L-methionine (R)-S-oxide reductase: DYST_03502.
* Cob(I)yrinate a,c diamide <=> Adenosyl cobyrinate a,c diamide. Cob(I)yrinate a,c diamide + ATP <=> Adenosyl cobyrinate a,c diamide + Triphosphate (R05220, EC 2.5.1.17). Catalysed by cob(I)alamin adenosyltransferase: DYST_03913; cob(I)alamin adenosyltransferase: DYST_04006.
* 1-(5'-Phosphoribosyl)-5-amino-4-imidazolecarboxamide <=> 5-Amino-4-imidazolecarboxyamide. 1-(5'-Phosphoribosyl)-5-amino-4-imidazolecarboxamide + Diphosphate <=> 5-Amino-4-imidazolecarboxyamide + 5-Phospho-alpha-D-ribose 1-diphosphate (R04378, EC 2.4.2.7). Catalysed by adenine phosphoribosyltransferase: DYST_04045.
* IMP <=> Hypoxanthine. IMP + Diphosphate <=> Hypoxanthine + 5-Phospho-alpha-D-ribose 1-diphosphate (R01132, EC 2.4.2.8). Catalysed by hypoxanthine phosphoribosyltransferase: DYST_00858.
* Dimethylallyl diphosphate <=> tRNA containing 6-isopentenyladenosine. Dimethylallyl diphosphate + tRNA adenine <=> Diphosphate + tRNA containing 6-isopentenyladenosine (R01122, EC 2.5.1.75). Catalysed by tRNA dimethylallyltransferase: DYST_01312.
* 3-Methyl-2-oxobutanoic acid <=> L-Valine. L-Valine + Pyruvate <=> 3-Methyl-2-oxobutanoic acid + L-Alanine (R01215, EC 2.6.1.66). Catalysed by alanine-synthesizing transaminase: DYST_03582.
* 3-Methyl-2-oxobutanoic acid <=> L-Valine. L-Valine + H2O + NAD+ <=> 3-Methyl-2-oxobutanoic acid + Ammonia + NADH + H+ (R01434, EC 1.4.1.9). Catalysed by leucine dehydrogenase: DYST_01610.
* 3-Methyl-2-oxobutanoic acid <=> [Dihydrolipoyllysine-residue (2-methylpropanoyl)transferase] S-(2-methylpropanoyl)dihydrolipoyllysine. 3-Methyl-2-oxobutanoic acid + Enzyme N6-(lipoyl)lysine <=> [Dihydrolipoyllysine-residue (2-methylpropanoyl)transferase] S-(2-methylpropanoyl)dihydrolipoyllysine + CO2 (R01701, EC 1.2.4.4). Catalysed by 2-oxoisovalerate dehydrogenase E1 component subunit alpha: DYST_02175; 2-oxoisovalerate dehydrogenase E1 component subunit beta: DYST_02176; 2-oxoisovalerate dehydrogenase E1 component: DYST_01449.
* 2-Oxobutanoate <=> 2-(alpha-Hydroxypropyl)thiamine diphosphate. 2-Oxobutanoate + Thiamin diphosphate <=> 2-(alpha-Hydroxypropyl)thiamine diphosphate + CO2 (R10996, EC 1.2.4.4). Catalysed by 2-oxoisovalerate dehydrogenase E1 component subunit alpha: DYST_02175; 2-oxoisovalerate dehydrogenase E1 component subunit beta: DYST_02176; 2-oxoisovalerate dehydrogenase E1 component: DYST_01449.
* 2-(alpha-Hydroxypropyl)thiamine diphosphate <=> Enzyme N6-(S-propyldihydrolipoyl)lysine. 2-(alpha-Hydroxypropyl)thiamine diphosphate + Enzyme N6-(lipoyl)lysine <=> Enzyme N6-(S-propyldihydrolipoyl)lysine + Thiamin diphosphate (R10997, EC 1.2.4.4). Catalysed by 2-oxoisovalerate dehydrogenase E1 component subunit alpha: DYST_02175; 2-oxoisovalerate dehydrogenase E1 component subunit beta: DYST_02176; 2-oxoisovalerate dehydrogenase E1 component: DYST_01449.
* (S)-3-Methyl-2-oxopentanoic acid <=> L-Isoleucine. L-Isoleucine + NAD+ + H2O <=> (S)-3-Methyl-2-oxopentanoic acid + Ammonia + NADH + H+ (R02196, EC 1.4.1.9). Catalysed by leucine dehydrogenase: DYST_01610.
* (S)-3-Methyl-2-oxopentanoic acid <=> [Dihydrolipoyllysine-residue (2-methylpropanoyl)transferase] S-(2-methylbutanoyl)dihydrolipoyllysine. (S)-3-Methyl-2-oxopentanoic acid + Enzyme N6-(lipoyl)lysine <=> [Dihydrolipoyllysine-residue (2-methylpropanoyl)transferase] S-(2-methylbutanoyl)dihydrolipoyllysine + CO2 (R04225, EC 1.2.4.4). Catalysed by 2-oxoisovalerate dehydrogenase E1 component subunit alpha: DYST_02175; 2-oxoisovalerate dehydrogenase E1 component subunit beta: DYST_02176; 2-oxoisovalerate dehydrogenase E1 component: DYST_01449.
* (S)-2-Methylbutanoyl-CoA <=> [Dihydrolipoyllysine-residue (2-methylpropanoyl)transferase] S-(2-methylbutanoyl)dihydrolipoyllysine. (S)-2-Methylbutanoyl-CoA + Enzyme N6-(dihydrolipoyl)lysine <=> CoA + [Dihydrolipoyllysine-residue (2-methylpropanoyl)transferase] S-(2-methylbutanoyl)dihydrolipoyllysine (R03174, EC 2.3.1.168). Catalysed by 2-oxoisovalerate dehydrogenase E2 component (dihydrolipoyl transacylase): DYST_02177.
* alpha-D-Glucose <=> D-Fructose (R00878, EC 5.3.1.5). Catalysed by xylose isomerase: DYST_00360.
* D-Fructose <=> D-Fructose 6-phosphate. ATP + D-Fructose <=> ADP + D-Fructose 6-phosphate (R00760, EC 2.7.1.4). Catalysed by fructokinase: DYST_03969.
* D-Fructose 1-phosphate <=> Glycerone phosphate. D-Fructose 1-phosphate <=> Glycerone phosphate + D-Glyceraldehyde (R02568, EC 4.1.2.13). Catalysed by fructose-bisphosphate aldolase, class I: DYST_02156; fructose-bisphosphate aldolase, class I: DYST_01629.
* D-Mannose <=> D-Mannose 6-phosphate. Protein N(pi)-phospho-L-histidine + D-Mannose <=> Protein histidine + D-Mannose 6-phosphate (R02630, EC 2.7.1.191). Catalysed by mannose PTS system EIIA component: DYST_04128.
* alpha-D-Glucose <=> beta-D-Glucose (R01602, EC 5.1.3.3). Catalysed by aldose 1-epimerase: DYST_00571, DYST_02941.
* beta-D-Glucose <=> beta-D-Glucose 6-phosphate. ATP + beta-D-Glucose <=> ADP + beta-D-Glucose 6-phosphate (R01600, EC 2.7.1.2). Catalysed by glucokinase: DYST_00561, DYST_02793, DYST_02843, DYST_02853.
* CTP <=> CMP. CTP + H2O <=> CMP + Diphosphate (R00515, EC 3.6.1.9, 3.6.1.-). Catalysed by nucleoside triphosphate diphosphatase: DYST_02021; nucleoside triphosphate pyrophosphatase: DYST_01753.
* CMP <=> Cytosine. CMP + H2O <=> Cytosine + D-Ribose 5-phosphate (R00510, EC 3.2.2.10). Catalysed by pyrimidine/purine-5'-nucleotide nucleosidase: DYST_01943.
* CMP <=> Cytidine. CMP + H2O <=> Cytidine + Orthophosphate (R00511, EC 3.1.3.5). Catalysed by 5'-nucleotidase: DYST_01467; 5'/3'-nucleotidase: DYST_01025.
* Cytidine <=> Uridine. Cytidine + H2O <=> Uridine + Ammonia (R01878, EC 3.5.4.5). Catalysed by cytidine deaminase: DYST_04356.
* CDP <=> CMP. ATP + CMP <=> ADP + CDP (R00512, EC 2.7.4.25). Catalysed by CMP/dCMP kinase: DYST_00114.
* dCTP <=> dUTP. dCTP + H2O <=> dUTP + Ammonia (R02325, EC 3.5.4.13). Catalysed by dCTP deaminase: DYST_01231.
* dUDP <=> dUMP. ATP + dUMP <=> ADP + dUDP (R02098, EC 2.7.4.9). Catalysed by dTMP kinase: DYST_04902.
* L-Serine <=> D-Serine (R00589, EC 5.1.1.10). Catalysed by amino-acid racemase: DYST_01794.
* L-Serine <=> Dehydroalanine. L-Serine <=> Dehydroalanine + H2O (R00590, EC 4.3.1.17). Catalysed by L-serine dehydratase: DYST_02069.
* L-Serine <=> L-Cysteine. L-Serine + Hydrogen sulfide <=> L-Cysteine + H2O (R00891, EC 4.2.1.22). Catalysed by cystathionine beta-synthase: DYST_02144.
* L-Serine <=> 5,10-Methylenetetrahydromethanopterin. L-Serine + 5,6,7,8-Tetrahydromethanopterin <=> 5,10-Methylenetetrahydromethanopterin + Glycine + H2O (R09099, EC 2.1.2.1). Catalysed by glycine hydroxymethyltransferase: DYST_04219.
* Chitin <=> N-Acetyl-D-glucosamine. Chitin + H2O <=> N-Acetyl-D-glucosamine + Chitin (R01206, EC 3.2.1.14). Catalysed by chitinase: DYST_00224, DYST_01292.
* N-Acetyl-D-glucosamine <=> N-Acetyl-alpha-D-glucosamine 1-phosphate. N-Acetyl-D-glucosamine + ATP <=> N-Acetyl-alpha-D-glucosamine 1-phosphate + ADP (R08968, EC 2.7.1.162, 2.7.1.-). Catalysed by N-acetylmuramate 1-kinase: DYST_01847.
* Chitin <=> Chitobiose. Chitin + H2O <=> Chitobiose + Chitin (R02334, EC 3.2.1.14). Catalysed by chitinase: DYST_00224, DYST_01292.

Name of this pathway: Metabolic pathways - Dyella terrae
KEGG pathway dta01100
